AGORA2 Acinetobacter lwoffii ERR2221242: Purine catabolism
Organism: Acinetobacter lwoffii ERR2221242
5 reactions and 7 genes.

1. 5aizc decarboxylase (5AIZCDC), EC 4.1.1.21
   5-amino-1-(5-phospho-D-ribosyl)imidazole-4-carboxylate + H+ → 5-amino-1-(5-phospho-D-ribosyl)imidazole + CO2  (cytosol)
   Genes: (ERR2221242.contigs.RAST.CDS.1778 and ERR2221242.contigs.RAST.CDS.1777) or ERR2221242.contigs.RAST.CDS.1778 or ERR2221242.contigs.RAST.CDS.1777

2. Adenosine Deaminase (ADA), EC 3.5.4.4
   Adenosine + H2O + H+ → Inosine + Ammonium  (cytosol)
   Genes: ERR2221242.contigs.RAST.CDS.2968

3. Guanine Deaminase (GUAD), EC 3.5.4.3
   Guanine + H2O + H+ → Ammonium + Xanthine  (cytosol)
   Genes: ERR2221242.contigs.RAST.CDS.1764

4. xanthine phosphoribosyltransferase (XPPT), EC 2.4.2.22, 2.4.2.8
   5-Phospho-alpha-D-ribose 1-diphosphate + Xanthine → Diphosphate + Xanthosine 5-phosphate  (cytosol)
   Genes: ERR2221242.contigs.RAST.CDS.1763 or ERR2221242.contigs.RAST.CDS.17

5. 5-Nucleotidase (IMP) (NTD11), EC 3.1.3.5, 3.1.3.99
   H2O + IMP → Inosine + phosphate  (cytosol)
   Genes: ERR2221242.contigs.RAST.CDS.3048